Squalene and cholesterol synthesis in Lactobacillus fermentum IFO 3956
Subsystem of AGORA 1.03 Lactobacillus fermentum IFO 3956, a genome-scale metabolic model of Lactobacillus fermentum IFO 3956. It holds 5 reactions and 5 genes.

1. Hydroxymethylglutaryl CoA synthase, EC 2.3.3.10
   CoA + H+ + Hydroxymethylglutaryl-CoA <=> Acetoacetyl-CoA + Acetyl-CoA + H2O  (cytosol)
   Genes: 334390.12.peg.813

2. Mevalonate Kinase (ATP) Cytosol
   ATP + (R)-mevalonate => (R)-5-phosphonatomevalonate(3-) + ADP + H+  (cytosol)
   Genes: 334390.12.peg.1377

3. Phosphomevalonate Kinase, Cytosol
   (R)-5-phosphonatomevalonate(3-) + ATP => (R)-5-Diphosphomevalonate + ADP  (cytosol)
   Genes: 334390.12.peg.1379

4. Diphosphomevalonate Decarboxylase, Cytosol
   (R)-5-Diphosphomevalonate + ATP => ADP + CO2 + Isopentenyl diphosphate + phosphate  (cytosol)
   Genes: 334390.12.peg.1378

5. Isopentenyl-Diphosphate D-Isomerase, EC 5.3.3.2
   Isopentenyl diphosphate <=> Dimethylallyl diphosphate  (cytosol)
   Genes: 334390.12.peg.1380